AGORA2 Staphylococcus aureus M0171: Starch and sucrose metabolism
Organism: Staphylococcus aureus M0171
5 reactions and 3 genes.

- H2O + Sucrose 6-phosphate → D-Fructose + D-Glucose 6-phosphate in the cytosol. beta-fructofuranosidase (EC 3.2.1.26), no gene assigned.
- H2O + Maltose → 2 D-glucose in the cytosol. Alpha-Glucosidase (EC 3.2.1.20), encoded by B953_RS14575.
- H2O + Maltose 6-phosphate → D-Glucose 6-phosphate + D-glucose in the cytosol. maltose-6-phosphate hydrolase (EC 3.2.1.122), no gene assigned.
- Acetyl-CoA + Maltose ⇌ Acetyl-maltose + CoA in the cytosol. maltose O-acetyltransferase (EC 2.3.1.79), encoded by B953_RS06225.
- H2O + alpha,alpha-Trehalose 6-phosphate → D-Glucose 6-phosphate + D-glucose in the cytosol. trehalose-6-phosphate hydrolase (EC 3.2.1.93), encoded by B953_RS09125.

Genes: B953_RS14575, B953_RS06225, B953_RS09125